Glutamate metabolism in an organism or community that the file does not name
Subsystem of Tepidimicrobiaceae_MAG_06_testmultiplegenomes (TheMEMOLab/SalmonMicrobialGenomeAtlas_SMGA), a genome-scale metabolic model of an organism or community that the file does not name. It holds 4 reactions and 4 genes.

1. glutamate racemase, EC 5.1.1.3
   D-Glutamate <-> L-glutamate  (cytosol)
   Genes: Tepidimicrobiaceae_MAG_06__testmultiplegenomes.RAST.CDS.1353

2. L-Alanine Transaminase, EC 2.6.1.2
   2-Oxoglutarate + L-alanine <-> L-glutamate + Pyruvate  (cytosol)
   Genes: Tepidimicrobiaceae_MAG_06__testmultiplegenomes.RAST.CDS.1997

3. Glutamine Synthetase, EC 6.3.1.2
   ATP + L-glutamate + Ammonium -> ADP + L-glutamine + proton + hydrogenphosphate  (cytosol)
   Genes: Tepidimicrobiaceae_MAG_06__testmultiplegenomes.RAST.CDS.794

4. glutamate dehydrogenase (NAD), EC 1.4.1.2, 1.4.1.3, 1.4.1.4
   L-glutamate + Water + Nicotinamide adenine dinucleotide -> 2-Oxoglutarate + proton + Nicotinamide adenine dinucleotide - reduced + Ammonium  (cytosol)
   Genes: Tepidimicrobiaceae_MAG_06__testmultiplegenomes.RAST.CDS.240

Genes: Tepidimicrobiaceae_MAG_06__testmultiplegenomes.RAST.CDS.1997, Tepidimicrobiaceae_MAG_06__testmultiplegenomes.RAST.CDS.794, Tepidimicrobiaceae_MAG_06__testmultiplegenomes.RAST.CDS.240, Tepidimicrobiaceae_MAG_06__testmultiplegenomes.RAST.CDS.1353